A KEGG organism pathway
Organism: Shewanella sp. ANA-3 (Prokaryotes > Bacteria > other Gammaproteobacteria > Shewanella)
Projected from a reference pathway through KEGG orthologs, so not all of it need apply to this organism.

[Reactions]
L-Selenocysteine => L-Alanine + Hydrogen selenide. L-Selenocysteine + Reduced acceptor <=> Hydrogen selenide + L-Alanine + Acceptor (R03599, EC 4.4.1.16). Catalysed by cysteine desulfurase / selenocysteine lyase: Shewana3_0808.
Hydrogen selenide => Selenophosphoric acid. ATP + Hydrogen selenide + H2O <=> AMP + Selenophosphoric acid + Orthophosphate (R03595, EC 2.7.9.3). Catalysed by selenide, water dikinase: Shewana3_0176.
L-Seryl-tRNA(Sec) + Selenophosphoric acid => L-Selenocysteinyl-tRNA(Sec). L-Seryl-tRNA(Sec) + Selenophosphoric acid <=> L-Selenocysteinyl-tRNA(Sec) + Orthophosphate (R08219, EC 2.9.1.1). Catalysed by L-seryl-tRNA(Ser) seleniumtransferase: Shewana3_0106.
Selenate => Adenylyl selenate. ATP + Selenate <=> Diphosphate + Adenylyl selenate (R04929, EC 2.7.7.4). Catalysed by sulfate adenylyltransferase subunit 1: Shewana3_0864; sulfate adenylyltransferase subunit 2: Shewana3_0863.
L-Selenocysteine => L-Selenocystathionine. O-Phosphorylhomoserine + L-Selenocysteine <=> L-Selenocystathionine + Orthophosphate (R04944, EC 2.5.1.48). Catalysed by cystathionine gamma-synthase: Shewana3_3614.
L-Selenocystathionine => Selenohomocysteine. L-Selenocystathionine + H2O <=> Selenohomocysteine + Ammonia + Pyruvate (R04941, EC 4.4.1.13). Catalysed by cysteine-S-conjugate beta-lyase: Shewana3_2414.
Selenohomocysteine => L-Selenomethionine. Selenohomocysteine + 5-Methyltetrahydropteroyltri-L-glutamate <=> L-Selenomethionine + Tetrahydropteroyltri-L-glutamate (R09365, EC 2.1.1.13, 2.1.1.14). Catalysed by 5-methyltetrahydrofolate--homocysteine methyltransferase: Shewana3_3282; 5-methyltetrahydropteroyltriglutamate--homocysteine methyltransferase: Shewana3_3469.
L-Selenomethionine => Methaneselenol. L-Selenomethionine + H2O <=> Methaneselenol + Ammonia + 2-Oxobutanoate (R04770, EC 4.4.1.11). Catalysed by methionine-gamma-lyase: Shewana3_2643.
L-Selenomethionine => Selenomethionyl-tRNA(Met). ATP + L-Selenomethionine + tRNA(Met) <=> AMP + Diphosphate + Selenomethionyl-tRNA(Met) (R04773, EC 6.1.1.10). Catalysed by methionyl-tRNA synthetase: Shewana3_1760.
L-Selenocysteine => L-Selenocystathionine. O-Succinyl-L-homoserine + L-Selenocysteine <=> L-Selenocystathionine + Succinate (R04946, EC 2.5.1.48). Catalysed by cystathionine gamma-synthase: Shewana3_3614.
Selenite => Hydrogen selenide. Hydrogen selenide + 3 NADP+ + 3 H2O <=> Selenite + 3 NADPH + 5 H+ (R03596, EC 1.8.1.9). Catalysed by thioredoxin reductase (NADPH): Shewana3_2047.
Methylselenic acid => Methaneselenol. 2 NADPH + 2 H+ + Methylselenic acid <=> 2 NADP+ + 2 H2O + Methaneselenol (R09372, EC 1.8.1.9). Catalysed by thioredoxin reductase (NADPH): Shewana3_2047.

The pathway described above: Selenocompound metabolism - Shewanella sp. ANA-3
KEGG pathway shn00450
Class: Metabolism > Metabolism of other amino acids
